Model Exported from COBRA Toolbox (emilpaulitz/PCM): cytokinin biosynthesis
Organism: an organism or community that the file does not name
8 reactions and 1 gene.

reaction | equation | compartment | EC | gene rule | PMID
R04038: 2-isopentenyl-diphosphate:AMP delta2-isopentenyltransferase | Adenosine 5-monophosphate + 2 H+, proton + Dimethylallyl_diphosphate + 0.446876 prot_standard → Diphosphate, Pyrophosphate + N6-Prenyladenosine 5'-phosphate | chloroplast | 2.5.1.27 | - | -
R08055: isopentenyladenosine-5'-monophosphate,NADPH---hemoprotein reductase:oxygen oxidoreductase (trans-zeatin-riboside-monophosphate-forming) | O2, oxygen + H+, proton + [Reduced NADPH---hemoprotein reductase] + N6-Prenyladenosine 5'-phosphate + 0.446876 prot_standard → H2O, water + [Oxidized NADPH---hemoprotein reductase] + trans-Zeatin riboside monophosphate | chloroplast | 1.14.13.- | - | -
R08055_REV: isopentenyladenosine-5'-monophosphate,NADPH---hemoprotein reductase:oxygen oxidoreductase (trans-zeatin-riboside-monophosphate-forming) (reversible) | H2O, water + [Oxidized NADPH---hemoprotein reductase] + trans-Zeatin riboside monophosphate + 0.446876 prot_standard → O2, oxygen + H+, proton + [Reduced NADPH---hemoprotein reductase] + N6-Prenyladenosine 5'-phosphate | chloroplast | 1.14.13.- | - | -
R08051: dimethylallyl-diphosphate:ATP dimethylallyltransferase | Adenosine 5-triphosphate + 4 H+, proton + Dimethylallyl_diphosphate + 0.974479 prot_G00091 → Diphosphate, Pyrophosphate + N6-Prenyladenosine 5'-triphosphate | chloroplast | 2.5.1.112 | ATKyr_1_1G33090 | -
R08052: dimethylallyl-diphosphate:ADP dimethylallyltransferase | Adenosine 5-diphosphate + 3 H+, proton + Dimethylallyl_diphosphate + 0.910189 prot_G00091 → Diphosphate, Pyrophosphate + N6-Prenyladenosine 5'-diphosphate | chloroplast | 2.5.1.112 | ATKyr_1_1G33090 | -
R08070_REV: trans-Zeatin riboside monophosphate dephosphorylation (reversible) | Orthophosphate + 2 H+, proton + trans-Zeatin riboside + 0.446876 prot_standard → H2O, water + trans-Zeatin riboside monophosphate | chloroplast | - | - | -
R08070: trans-Zeatin riboside monophosphate dephosphorylation | H2O, water + trans-Zeatin riboside monophosphate + 0.446876 prot_standard → Orthophosphate + 2 H+, proton + trans-Zeatin riboside | chloroplast | - | - | -
Tr_tZrib: trans-zeatin riboside transporter, precursor for zeatin/cytokininin production | trans-Zeatin riboside [chloroplast] → trans-Zeatin riboside [cytosol] | several | - | - | -